One subsystem of Path2Models BMID000000141630, a genome-scale metabolic model of Salmonella enterica subsp. enterica serovar Typhi str. P-stx-12: 2 reactions and 4 genes.
The model assigns no subsystems; reactions are grouped by the KEGG pathway of their KEGG reaction, so a group may be only a fragment of its pathway. Arrows are two-way because the pipeline did not curate directions.

reaction | equation | compartment | EC | gene rule | PMID
L-Phenylalanine:2-oxoglutarate aminotransferase | 2-oxoglutarate + L-phenylalanine <=> keto-phenylpyruvate + L-glutamate | intracellular | 2.6.1.1, 2.6.1.24, 2.6.1.42, 2.6.1.5, 2.6.1.57, 2.6.1.58, 2.6.1.60, 2.6.1.7, 2.6.1.9 | STBHUCCB_43940 or STBHUCCB_8520 or MetaCyc_GH9O_2512_MONOMER or MetaCyc_GH9O_5222_MONOMER | -
L-phenylalanine:pyruvate aminotransferase | pyruvate + L-phenylalanine <=> keto-phenylpyruvate + L-alanine zwitterion | intracellular | 2.6.1.58 | STBHUCCB_43940 or STBHUCCB_8520 | -

Genes: STBHUCCB_43940, STBHUCCB_8520, MetaCyc_GH9O_2512_MONOMER, MetaCyc_GH9O_5222_MONOMER

Subsystem: Tropane, piperidine and pyridine alkaloid biosynthesis